One subsystem of Lactobacillus rhamnosus strain Lrh12 (Tjmoutinho/Lactobacillus), a genome-scale metabolic model of Lacticaseibacillus rhamnosus: 9 reactions and 12 genes.
The model file names no subsystems; reactions are grouped by the subsystem or pathway that their identifiers have in BiGG, VMH, KEGG or MetaCyc, so a group may be only a fragment of its pathway.

1. ATP:(R)-mevalonate 5-phosphotransferase, EC 2.7.1.36
   ATP + Mevalonic acid ⇌ ADP + H+ + 5-phosphomevalonate  (cytosol)
   Genes: 47715_._169_._peg_._2150

2. ATP:(R)-5-phosphomevalonate phosphotransferase, EC 2.7.4.2
   ATP + H+ + 5-phosphomevalonate ⇌ ADP + 5-diphosphomevalonate  (cytosol)
   Genes: 47715_._169_._peg_._1765

3. ATP:(R)-5-diphosphomevalonate carboxy-lyase (adding ATP; isopentenyl-diphosphate-forming), EC 4.1.1.33
   ATP + 5-diphosphomevalonate → ADP + Phosphate + CO2 + Isopentenyldiphosphate  (cytosol)
   Genes: 47715_._169_._peg_._199 or 47715_._169_._peg_._2151

4. trans,trans-Farnesyl-diphosphate:isopentenyl-diphosphate farnesyltranstransferase, EC 2.5.1.29
   Isopentenyldiphosphate + Farnesyldiphosphate → PPi + H+ + Geranylgeranyl diphosphate  (cytosol)
   Genes: (47715_._169_._peg_._1349 or 47715_._169_._peg_._2027) or 47715_._169_._peg_._2026

5. Isopentenyl-diphosphate delta3-delta2-isomerase, EC 5.3.3.2
   Isopentenyldiphosphate ⇌ DMAPP  (cytosol)
   Genes: 47715_._169_._peg_._198

6. Dimethylallyl-diphosphate:isopentenyl-diphosphate, EC 2.5.1.1
   Isopentenyldiphosphate + DMAPP → PPi + H+ + Geranyldiphosphate  (cytosol)
   Genes: 47715_._169_._peg_._1955

7. Geranyl-diphosphate:isopentenyl-diphosphate geranyltrans-transferase, EC 2.5.1.10
   Isopentenyldiphosphate + Geranyldiphosphate → PPi + H+ + Farnesyldiphosphate  (cytosol)
   Genes: 47715_._169_._peg_._1955 or 47715_._169_._peg_._1955

8. Undecaprenyl diphosphate synthase, EC 2.5.1.31
   8 Isopentenyldiphosphate + Farnesyldiphosphate ⇌ 8 PPi + 8 H+ + Bactoprenyl diphosphate  (cytosol)
   Genes: 47715_._169_._peg_._2044

9. (R)-Mevalonate:NAD+ oxidoreductase (CoA-acetylating), EC 1.1.1.88
   2 NAD + CoA + Mevalonic acid ⇌ 2 NADH + 2 H+ + HMG-CoA  (cytosol)
   Genes: 47715_._169_._peg_._1277 or 47715_._169_._peg_._1620

Genes: 47715_._169_._peg_._1349, 47715_._169_._peg_._2027, 47715_._169_._peg_._2026, 47715_._169_._peg_._198, 47715_._169_._peg_._199, 47715_._169_._peg_._2151, 47715_._169_._peg_._2150, 47715_._169_._peg_._1277, 47715_._169_._peg_._1620, 47715_._169_._peg_._1955, 47715_._169_._peg_._1765, 47715_._169_._peg_._2044

Subsystem: Terpenoid backbone biosynthesis